Starch and sucrose metabolism in Latilactobacillus sakei subsp. carnosus DSM 15831
Subsystem of Lactobacillus sakei subsp. carnosus DSM 15831 (Tjmoutinho/Lactobacillus), a genome-scale metabolic model of Latilactobacillus sakei subsp. carnosus DSM 15831. It holds 7 reactions and 5 genes.
The model file names no subsystems; reactions are grouped by the subsystem or pathway that their identifiers have in BiGG, VMH, KEGG or MetaCyc, so a group may be only a fragment of its pathway.

1. alpha,alpha-Trehalose:orthophosphate beta-D-glucosyltransferase (rxn01966_c), EC 2.4.1.64
   Phosphate + TRHL ⇌ D-Glucose + beta-D-Glucose 1-phosphate  (cytosol)
   Genes: 525363_._3_._peg_._1691

2. Maltose:phosphate 1-beta-D-glucosyltransferase (rxn01132_c), EC 2.4.1.8
   Phosphate + Maltose ⇌ D-Glucose + beta-D-Glucose 1-phosphate  (cytosol)
   Genes: 525363_._3_._peg_._1691

3. alpha,alpha-Trehalose-6-phosphate phosphoglucohydrolase (rxn00606_c), EC 3.2.1.122, 3.2.1.93
   H2O + Trehalose 6-phosphate ⇌ D-Glucose + D-glucose-6-phosphate  (cytosol)
   Genes: 525363_._3_._peg_._1735

4. beta-D-Glucose 1-phosphate 1,6-phosphomutase (rxn01967_c), EC 5.4.2.6
   beta-D-Glucose 1-phosphate ⇌ beta-D-Glucose 6-phosphate  (cytosol)
   Genes: 525363_._3_._peg_._1693 or 525363_._3_._peg_._1693

5. cellobiose glucohydrolase (rxn00020_c), EC 3.2.1.21
   H2O + CELB → 2 beta-D-Glucose  (cytosol)
   Genes: 525363_._3_._peg_._1708

6. 3-phospho-D-glyceroyl-phosphate:alpha-D-glucose-1-phosphate 6-phosphotransferase (rxn01215_c), EC 2.7.1.106
   H+ + Glucose-1-phosphate + 1,3-Bisphospho-D-glycerate ⇌ 3-Phosphoglycerate + alpha-D-glucose-1,6-biphosphate  (cytosol)
   Genes: 525363_._3_._peg_._22

7. cellobiose glucohydrolase (rxn00222_c), EC 3.2.1.21, 3.2.1.74
   H2O + CELB → 2 D-Glucose  (cytosol)
   Genes: 525363_._3_._peg_._1708